Biosynthesis of amino acids - Polynucleobacter necessarius
KEGG pathway pne01230
Organism: Polynucleobacter necessarius (Prokaryotes > Bacteria > Betaproteobacteria > Polynucleobacter)
The steps and any description are KEGG's general ones. This genome's genes are matched to them by orthology.
Only part of this genome's gene assignments is listed here.
Class: Pathway map

## Valine/isoleucine biosynthesis, pyruvate => valine / 2-oxobutanoate => isoleucine (module M00019, complete in this genome)
1) Pyruvate => (S)-2-Acetolactate. (S)-2-Acetolactate + CO2 <=> 2 Pyruvate (R00226, EC 2.2.1.6). Catalysed by acetolactate synthase I/II/III large subunit: Pnec_0337, Pnec_0810; acetolactate synthase I/III small subunit: Pnec_0811.
2) (S)-2-Acetolactate <=> 3-Hydroxy-3-methyl-2-oxobutanoic acid (R05071, EC 1.1.1.86). Catalysed by ketol-acid reductoisomerase: Pnec_0812.
3) 3-Hydroxy-3-methyl-2-oxobutanoic acid => (R)-2,3-Dihydroxy-3-methylbutanoate. (R)-2,3-Dihydroxy-3-methylbutanoate + NADP+ <=> 3-Hydroxy-3-methyl-2-oxobutanoic acid + NADPH + H+ (R04440, EC 1.1.1.86). Catalysed by ketol-acid reductoisomerase: Pnec_0812.
- Alternative to steps 2-3: (S)-2-Acetolactate => (R)-2,3-Dihydroxy-3-methylbutanoate. (R)-2,3-Dihydroxy-3-methylbutanoate + NADP+ <=> (S)-2-Acetolactate + NADPH + H+ (R04439, EC 1.1.1.86). Catalysed by ketol-acid reductoisomerase: Pnec_0812.
4) (R)-2,3-Dihydroxy-3-methylbutanoate => 3-Methyl-2-oxobutanoic acid. (R)-2,3-Dihydroxy-3-methylbutanoate <=> 3-Methyl-2-oxobutanoic acid + H2O (R04441, EC 4.2.1.9). Catalysed by dihydroxy-acid dehydratase: Pnec_1170.
5) 3-Methyl-2-oxobutanoic acid <=> L-Valine. L-Valine + 2-Oxoglutarate <=> 3-Methyl-2-oxobutanoic acid + L-Glutamate (R01214, EC 2.6.1.42). Catalysed by branched-chain amino acid aminotransferase: Pnec_1533.
6) New starting compound: 2-Oxobutanoate => (S)-2-Aceto-2-hydroxybutanoate. Pyruvate + 2-Oxobutanoate <=> (S)-2-Aceto-2-hydroxybutanoate + CO2 (R08648, EC 2.2.1.6). Catalysed by acetolactate synthase I/II/III large subunit: Pnec_0337, Pnec_0810; acetolactate synthase I/III small subunit: Pnec_0811.
7) (S)-2-Aceto-2-hydroxybutanoate <=> (R)-3-Hydroxy-3-methyl-2-oxopentanoate (R05069, EC 1.1.1.86). Catalysed by ketol-acid reductoisomerase: Pnec_0812.
8) (R)-3-Hydroxy-3-methyl-2-oxopentanoate => (R)-2,3-Dihydroxy-3-methylpentanoate. (R)-2,3-Dihydroxy-3-methylpentanoate + NADP+ <=> (R)-3-Hydroxy-3-methyl-2-oxopentanoate + NADPH + H+ (R05068, EC 1.1.1.86). Catalysed by ketol-acid reductoisomerase: Pnec_0812.
9) (R)-2,3-Dihydroxy-3-methylpentanoate => (S)-3-Methyl-2-oxopentanoic acid. (R)-2,3-Dihydroxy-3-methylpentanoate <=> (S)-3-Methyl-2-oxopentanoic acid + H2O (R05070, EC 4.2.1.9). Catalysed by dihydroxy-acid dehydratase: Pnec_1170.
10) (S)-3-Methyl-2-oxopentanoic acid <=> L-Isoleucine. L-Isoleucine + 2-Oxoglutarate <=> (S)-3-Methyl-2-oxopentanoic acid + L-Glutamate (R02199, EC 2.6.1.42). Catalysed by branched-chain amino acid aminotransferase: Pnec_1533.

## Lysine biosynthesis, succinyl-DAP pathway, aspartate => lysine (module M00016, complete in this genome)
1) L-Aspartate => 4-Phospho-L-aspartate. ATP + L-Aspartate <=> ADP + 4-Phospho-L-aspartate (R00480, EC 2.7.2.4). Catalysed by aspartate kinase: Pnec_0976.
2) 4-Phospho-L-aspartate => L-Aspartate 4-semialdehyde. L-Aspartate 4-semialdehyde + Orthophosphate + NADP+ <=> 4-Phospho-L-aspartate + NADPH + H+ (R02291, EC 1.2.1.11). Catalysed by aspartate-semialdehyde dehydrogenase: Pnec_1053.
3) L-Aspartate 4-semialdehyde => (2S,4S)-4-Hydroxy-2,3,4,5-tetrahydrodipicolinate. L-Aspartate 4-semialdehyde + Pyruvate <=> (2S,4S)-4-Hydroxy-2,3,4,5-tetrahydrodipicolinate + H2O (R10147, EC 4.3.3.7). Catalysed by 4-hydroxy-tetrahydrodipicolinate synthase: Pnec_0991.
4) (2S,4S)-4-Hydroxy-2,3,4,5-tetrahydrodipicolinate => 2,3,4,5-Tetrahydrodipicolinate. 2,3,4,5-Tetrahydrodipicolinate + NAD+ + H2O <=> (2S,4S)-4-Hydroxy-2,3,4,5-tetrahydrodipicolinate + NADH + H+ (R04198, EC 1.17.1.8). Catalysed by 4-hydroxy-tetrahydrodipicolinate reductase: Pnec_0253. Alternatively: 2,3,4,5-Tetrahydrodipicolinate + NADP+ + H2O <=> (2S,4S)-4-Hydroxy-2,3,4,5-tetrahydrodipicolinate + NADPH + H+ (R04199, EC 1.17.1.8). Catalysed by 4-hydroxy-tetrahydrodipicolinate reductase: Pnec_0253.
5) 2,3,4,5-Tetrahydrodipicolinate => N-Succinyl-2-L-amino-6-oxoheptanedioate. Succinyl-CoA + 2,3,4,5-Tetrahydrodipicolinate + H2O <=> CoA + N-Succinyl-2-L-amino-6-oxoheptanedioate (R04365, EC 2.3.1.117). Catalysed by 2,3,4,5-tetrahydropyridine-2,6-dicarboxylate N-succinyltransferase: Pnec_0500.
6) N-Succinyl-2-L-amino-6-oxoheptanedioate => N-Succinyl-LL-2,6-diaminoheptanedioate. N-Succinyl-LL-2,6-diaminoheptanedioate + 2-Oxoglutarate <=> N-Succinyl-2-L-amino-6-oxoheptanedioate + L-Glutamate (R04475, EC 2.6.1.17). Catalysed by acetylornithine/N-succinyldiaminopimelate aminotransferase: Pnec_1443.
7) N-Succinyl-LL-2,6-diaminoheptanedioate => LL-2,6-Diaminoheptanedioate. N-Succinyl-LL-2,6-diaminoheptanedioate + H2O <=> Succinate + LL-2,6-Diaminoheptanedioate (R02734, EC 3.5.1.18). Catalysed by succinyl-diaminopimelate desuccinylase: Pnec_0499.
8) LL-2,6-Diaminoheptanedioate <=> meso-2,6-Diaminoheptanedioate (R02735, EC 5.1.1.7). Catalysed by diaminopimelate epimerase: Pnec_1723.
9) meso-2,6-Diaminoheptanedioate => L-Lysine. meso-2,6-Diaminoheptanedioate <=> L-Lysine + CO2 (R00451, EC 4.1.1.20). Catalysed by diaminopimelate decarboxylase: Pnec_0083.

## Histidine biosynthesis, PRPP => histidine (module M00026, complete in this genome)
1) 5-Phospho-alpha-D-ribose 1-diphosphate => 1-(5-Phospho-D-ribosyl)-ATP. 1-(5-Phospho-D-ribosyl)-ATP + Diphosphate <=> ATP + 5-Phospho-alpha-D-ribose 1-diphosphate (R01071, EC 2.4.2.17). Catalysed by ATP phosphoribosyltransferase: Pnec_0105; ATP phosphoribosyltransferase regulatory subunit: Pnec_0675.
2) 1-(5-Phospho-D-ribosyl)-ATP => Phosphoribosyl-AMP. 1-(5-Phospho-D-ribosyl)-ATP + H2O <=> Phosphoribosyl-AMP + Diphosphate (R04035, EC 3.6.1.31). Catalysed by phosphoribosyl-ATP pyrophosphohydrolase: Pnec_0113.
3) Phosphoribosyl-AMP => 5-(5-Phospho-D-ribosylaminoformimino)-1-(5-phosphoribosyl)-imidazole-4-carboxamide. Phosphoribosyl-AMP + H2O <=> 5-(5-Phospho-D-ribosylaminoformimino)-1-(5-phosphoribosyl)-imidazole-4-carboxamide (R04037, EC 3.5.4.19). Catalysed by phosphoribosyl-AMP cyclohydrolase: Pnec_0112.
4) 5-(5-Phospho-D-ribosylaminoformimino)-1-(5-phosphoribosyl)-imidazole-4-carboxamide <=> N-(5'-Phospho-D-1'-ribulosylformimino)-5-amino-1-(5''-phospho-D-ribosyl)-4-imidazolecarboxamide (R04640, EC 5.3.1.16). Catalysed by phosphoribosylformimino-5-aminoimidazole carboxamide ribotide isomerase: Pnec_0110.
5) N-(5'-Phospho-D-1'-ribulosylformimino)-5-amino-1-(5''-phospho-D-ribosyl)-4-imidazolecarboxamide => D-erythro-1-(Imidazol-4-yl)glycerol 3-phosphate. N-(5'-Phospho-D-1'-ribulosylformimino)-5-amino-1-(5''-phospho-D-ribosyl)-4-imidazolecarboxamide + L-Glutamine <=> D-erythro-1-(Imidazol-4-yl)glycerol 3-phosphate + 1-(5'-Phosphoribosyl)-5-amino-4-imidazolecarboxamide + L-Glutamate (R04558, EC 4.3.2.10). Catalysed by imidazole glycerol-phosphate synthase subunit HisF: Pnec_0111; imidazole glycerol-phosphate synthase subunit HisH: Pnec_0109.
6) D-erythro-1-(Imidazol-4-yl)glycerol 3-phosphate => 3-(Imidazol-4-yl)-2-oxopropyl phosphate. D-erythro-1-(Imidazol-4-yl)glycerol 3-phosphate <=> 3-(Imidazol-4-yl)-2-oxopropyl phosphate + H2O (R03457, EC 4.2.1.19). Catalysed by imidazoleglycerol-phosphate dehydratase: Pnec_0108.
7) 3-(Imidazol-4-yl)-2-oxopropyl phosphate => L-Histidinol phosphate. L-Histidinol phosphate + 2-Oxoglutarate <=> 3-(Imidazol-4-yl)-2-oxopropyl phosphate + L-Glutamate (R03243, EC 2.6.1.9). Catalysed by histidinol-phosphate aminotransferase: Pnec_1312.
8) L-Histidinol phosphate => L-Histidinol. L-Histidinol phosphate + H2O <=> L-Histidinol + Orthophosphate (R03013, EC 3.1.3.15). Catalysed by histidinol-phosphatase: Pnec_1479.
9) L-Histidinol => L-Histidinal. L-Histidinol + NAD+ <=> L-Histidinal + NADH + H+ (R03012, EC 1.1.1.23). Catalysed by histidinol dehydrogenase: Pnec_0106.
10) L-Histidinal => L-Histidine. L-Histidinal + H2O + NAD+ <=> L-Histidine + NADH + H+ (R01163, EC 1.1.1.23). Catalysed by histidinol dehydrogenase: Pnec_0106.

## Shikimate pathway, phosphoenolpyruvate + erythrose-4P => chorismate (module M00022, complete in this genome)
1) Phosphoenolpyruvate + D-Erythrose 4-phosphate => 2-Dehydro-3-deoxy-D-arabino-heptonate 7-phosphate. Phosphoenolpyruvate + D-Erythrose 4-phosphate + H2O <=> 2-Dehydro-3-deoxy-D-arabino-heptonate 7-phosphate + Orthophosphate (R01826, EC 2.5.1.54). Catalysed by 3-deoxy-7-phosphoheptulonate synthase: Pnec_1497.
2) 2-Dehydro-3-deoxy-D-arabino-heptonate 7-phosphate => 3-Dehydroquinate. 2-Dehydro-3-deoxy-D-arabino-heptonate 7-phosphate <=> 3-Dehydroquinate + Orthophosphate (R03083, EC 4.2.3.4). Catalysed by 3-dehydroquinate synthase: Pnec_0085, Pnec_0335.
3) 3-Dehydroquinate => 3-Dehydroshikimate. 3-Dehydroquinate <=> 3-Dehydroshikimate + H2O (R03084, EC 4.2.1.10). Catalysed by 3-dehydroquinate dehydratase II: Pnec_0231.
4) 3-Dehydroshikimate => Shikimate. Shikimate + NADP+ <=> 3-Dehydroshikimate + NADPH + H+ (R02413, EC 1.1.1.25). Catalysed by shikimate dehydrogenase: Pnec_0238.
5) Shikimate => Shikimate 3-phosphate. ATP + Shikimate <=> ADP + Shikimate 3-phosphate (R02412, EC 2.7.1.71). Catalysed by shikimate kinase: Pnec_0086.
6) Shikimate 3-phosphate => 5-O-(1-Carboxyvinyl)-3-phosphoshikimate. Phosphoenolpyruvate + Shikimate 3-phosphate <=> Orthophosphate + 5-O-(1-Carboxyvinyl)-3-phosphoshikimate (R03460, EC 2.5.1.19). Catalysed by 3-phosphoshikimate 1-carboxyvinyltransferase: Pnec_1310.
7) 5-O-(1-Carboxyvinyl)-3-phosphoshikimate => Chorismate. 5-O-(1-Carboxyvinyl)-3-phosphoshikimate <=> Chorismate + Orthophosphate (R01714, EC 4.2.3.5). Catalysed by chorismate synthase: Pnec_0871.

## Tryptophan biosynthesis, chorismate => tryptophan (module M00023, complete in this genome)
1) Chorismate => Anthranilate. Chorismate + Ammonia <=> Anthranilate + Pyruvate + H2O (R00985, EC 4.1.3.27). Catalysed by anthranilate synthase component I: Pnec_0162; anthranilate synthase component II: Pnec_0161. Alternatively: Chorismate + L-Glutamine <=> Anthranilate + Pyruvate + L-Glutamate (R00986, EC 4.1.3.27). Catalysed by anthranilate synthase component I: Pnec_0162; anthranilate synthase component II: Pnec_0161.
2) Anthranilate => N-(5-Phospho-D-ribosyl)anthranilate. N-(5-Phospho-D-ribosyl)anthranilate + Diphosphate <=> Anthranilate + 5-Phospho-alpha-D-ribose 1-diphosphate (R01073, EC 2.4.2.18). Catalysed by anthranilate phosphoribosyltransferase: Pnec_0160.
3) N-(5-Phospho-D-ribosyl)anthranilate <=> 1-(2-Carboxyphenylamino)-1-deoxy-D-ribulose 5-phosphate (R03509, EC 5.3.1.24). Catalysed by phosphoribosylanthranilate isomerase: Pnec_1050.
4) 1-(2-Carboxyphenylamino)-1-deoxy-D-ribulose 5-phosphate => Indoleglycerol phosphate. 1-(2-Carboxyphenylamino)-1-deoxy-D-ribulose 5-phosphate <=> Indoleglycerol phosphate + CO2 + H2O (R03508, EC 4.1.1.48). Catalysed by indole-3-glycerol phosphate synthase: Pnec_0159.
5) Indoleglycerol phosphate => L-Tryptophan. L-Serine + Indoleglycerol phosphate <=> L-Tryptophan + D-Glyceraldehyde 3-phosphate + H2O (R02722, EC 4.2.1.20). Catalysed by tryptophan synthase alpha chain: Pnec_1048; tryptophan synthase beta chain: Pnec_1049.

## Glycolysis, core module involving three-carbon compounds (module M00002, complete in this genome)
1) Glycerone phosphate <=> D-Glyceraldehyde 3-phosphate. D-Glyceraldehyde 3-phosphate <=> Glycerone phosphate (R01015, EC 5.3.1.1). Catalysed by triosephosphate isomerase (TIM): Pnec_0819.
2) D-Glyceraldehyde 3-phosphate <=> 3-Phospho-D-glyceroyl phosphate. D-Glyceraldehyde 3-phosphate + Orthophosphate + NAD+ <=> 3-Phospho-D-glyceroyl phosphate + NADH + H+ (R01061, EC 1.2.1.12). Catalysed by glyceraldehyde 3-phosphate dehydrogenase (phosphorylating): Pnec_0250.
3) 3-Phospho-D-glyceroyl phosphate <=> 3-Phospho-D-glycerate. ATP + 3-Phospho-D-glycerate <=> ADP + 3-Phospho-D-glyceroyl phosphate (R01512, EC 2.7.2.3). Catalysed by phosphoglycerate kinase: Pnec_1532.
4) 3-Phospho-D-glycerate <=> 2-Phospho-D-glycerate. 2-Phospho-D-glycerate <=> 3-Phospho-D-glycerate (R01518, EC 5.4.2.11). Catalysed by 2,3-bisphosphoglycerate-dependent phosphoglycerate mutase: Pnec_1653.
5) 2-Phospho-D-glycerate <=> Phosphoenolpyruvate. 2-Phospho-D-glycerate <=> Phosphoenolpyruvate + H2O (R00658, EC 4.2.1.11). Catalysed by enolase 1/2/3: Pnec_0897.
6) Phosphoenolpyruvate => Pyruvate. ATP + Pyruvate <=> ADP + Phosphoenolpyruvate (R00200, EC 2.7.1.40). Catalysed by pyruvate kinase: Pnec_1531.

## Threonine biosynthesis, aspartate => homoserine => threonine (module M00018, complete in this genome)
1) L-Aspartate => 4-Phospho-L-aspartate. Reaction R00480 (Pnec_0976), as in step 1 of module M00016.
2) 4-Phospho-L-aspartate => L-Aspartate 4-semialdehyde. Reaction R02291 (Pnec_1053), as in step 2 of module M00016.
3) L-Aspartate 4-semialdehyde => L-Homoserine. L-Homoserine + NAD+ <=> L-Aspartate 4-semialdehyde + NADH + H+ (R01773, EC 1.1.1.3). Catalysed by homoserine dehydrogenase: Pnec_0445. Alternatively: L-Homoserine + NADP+ <=> L-Aspartate 4-semialdehyde + NADPH + H+ (R01775, EC 1.1.1.3). Catalysed by homoserine dehydrogenase: Pnec_0445.
4) L-Homoserine => O-Phospho-L-homoserine. ATP + L-Homoserine <=> ADP + O-Phospho-L-homoserine (R01771, EC 2.7.1.39). Catalysed by homoserine kinase type II: Pnec_1431.
5) O-Phospho-L-homoserine => L-Threonine. O-Phospho-L-homoserine + H2O <=> L-Threonine + Orthophosphate (R01466, EC 4.2.3.1). Catalysed by threonine synthase: Pnec_0446.

## Ornithine biosynthesis, glutamate => ornithine (module M00028, complete in this genome)
1) L-Glutamate => N-Acetyl-L-glutamate. Acetyl-CoA + L-Glutamate <=> CoA + N-Acetyl-L-glutamate (R00259, EC 2.3.1.1). Catalysed by glutamate N-acetyltransferase / amino-acid N-acetyltransferase: Pnec_0195; amino-acid N-acetyltransferase: Pnec_0688.
2) N-Acetyl-L-glutamate => N-Acetyl-L-glutamate 5-phosphate. ATP + N-Acetyl-L-glutamate <=> ADP + N-Acetyl-L-glutamate 5-phosphate (R02649, EC 2.7.2.8). Catalysed by acetylglutamate kinase: Pnec_1730.
3) N-Acetyl-L-glutamate 5-phosphate => N-Acetyl-L-glutamate 5-semialdehyde. N-Acetyl-L-glutamate 5-semialdehyde + Orthophosphate + NADP+ <=> N-Acetyl-L-glutamate 5-phosphate + NADPH + H+ (R03443, EC 1.2.1.38). Catalysed by N-acetyl-gamma-glutamyl-phosphate reductase: Pnec_1588.
4) N-Acetyl-L-glutamate 5-semialdehyde => N-Acetylornithine. N-Acetylornithine + 2-Oxoglutarate <=> N-Acetyl-L-glutamate 5-semialdehyde + L-Glutamate (R02283, EC 2.6.1.11). Catalysed by acetylornithine/N-succinyldiaminopimelate aminotransferase: Pnec_1443.
5) N-Acetylornithine => L-Ornithine. N-Acetylornithine + L-Glutamate <=> L-Ornithine + N-Acetyl-L-glutamate (R02282, EC 2.3.1.35). Catalysed by glutamate N-acetyltransferase / amino-acid N-acetyltransferase: Pnec_0195.

## Pentose phosphate pathway, non-oxidative phase, fructose-6P => ribose-5P (module M00007, complete in this genome)
1) D-Fructose 6-phosphate + D-Glyceraldehyde 3-phosphate <=> D-Erythrose 4-phosphate + D-Xylulose 5-phosphate (R01067, EC 2.2.1.1). Catalysed by transketolase: Pnec_0249.
2) D-Erythrose 4-phosphate + D-Fructose 6-phosphate <=> Sedoheptulose 7-phosphate + D-Glyceraldehyde 3-phosphate. Sedoheptulose 7-phosphate + D-Glyceraldehyde 3-phosphate <=> D-Erythrose 4-phosphate + D-Fructose 6-phosphate (R08575, EC 2.2.1.2). Catalysed by transaldolase: Pnec_0685.
3) Sedoheptulose 7-phosphate + D-Glyceraldehyde 3-phosphate <=> D-Ribose 5-phosphate + D-Xylulose 5-phosphate (R01641, EC 2.2.1.1). Catalysed by transketolase: Pnec_0249.
4) D-Xylulose 5-phosphate <=> D-Ribulose 5-phosphate. D-Ribulose 5-phosphate <=> D-Xylulose 5-phosphate (R01529, EC 5.1.3.1). Catalysed by ribulose-phosphate 3-epimerase: Pnec_0163.
5) D-Ribulose 5-phosphate <=> D-Ribose 5-phosphate. D-Ribose 5-phosphate <=> D-Ribulose 5-phosphate (R01056, EC 5.3.1.6). Catalysed by ribose 5-phosphate isomerase A: Pnec_0686.

## Phenylalanine biosynthesis, chorismate => phenylpyruvate => phenylalanine (module M00024, complete in this genome)
1) Chorismate <=> Prephenate (R01715, EC 5.4.99.5). Catalysed by chorismate mutase / prephenate dehydratase: Pnec_1313.
2) Prephenate => Phenylpyruvate. Prephenate <=> Phenylpyruvate + H2O + CO2 (R01373, EC 4.2.1.51). Catalysed by chorismate mutase / prephenate dehydratase: Pnec_1313.
3) Phenylpyruvate => L-Phenylalanine. L-Phenylalanine + 2-Oxoglutarate <=> Phenylpyruvate + L-Glutamate (R00694, EC 2.6.1.57, 2.6.1.9). Catalysed by histidinol-phosphate aminotransferase: Pnec_1312; aromatic-amino-acid transaminase: Pnec_0466.

## Tyrosine biosynthesis, chorismate => HPP => tyrosine (module M00025, complete in this genome)
1) Chorismate => Prephenate. Reaction R01715 (Pnec_1313), as in step 1 of module M00024.
2) Prephenate => 3-(4-Hydroxyphenyl)pyruvate. Prephenate + NAD+ <=> 3-(4-Hydroxyphenyl)pyruvate + CO2 + NADH + H+ (R01728, EC 1.3.1.12). Catalysed by prephenate dehydrogenase: Pnec_1311.
3) 3-(4-Hydroxyphenyl)pyruvate => L-Tyrosine. L-Tyrosine + 2-Oxoglutarate <=> 3-(4-Hydroxyphenyl)pyruvate + L-Glutamate (R00734, EC 2.6.1.57, 2.6.1.9). Catalysed by histidinol-phosphate aminotransferase: Pnec_1312; aromatic-amino-acid transaminase: Pnec_0466.

## Citrate cycle, first carbon oxidation, oxaloacetate => 2-oxoglutarate (module M00010, complete in this genome)
1) Oxaloacetate + Acetyl-CoA => Citrate. Citrate + CoA <=> Acetyl-CoA + H2O + Oxaloacetate (R00351, EC 2.3.3.1). Catalysed by citrate synthase: Pnec_1058.
2) Citrate => Isocitrate. Citrate <=> cis-Aconitate + H2O (R01325, EC 4.2.1.3). Catalysed by aconitate hydratase 2 / 2-methylisocitrate dehydratase: Pnec_0900. Then: Isocitrate <=> cis-Aconitate + H2O (R01900, EC 4.2.1.3). Catalysed by aconitate hydratase 2 / 2-methylisocitrate dehydratase: Pnec_0900. Alternatively: Citrate <=> Isocitrate (R01324, EC 4.2.1.3). Catalysed by aconitate hydratase 2 / 2-methylisocitrate dehydratase: Pnec_0900.
3) Isocitrate => 2-Oxoglutarate. Isocitrate + NADP+ <=> Oxalosuccinate + NADPH + H+ (R01899, EC 1.1.1.42). Catalysed by isocitrate dehydrogenase: Pnec_0369. Then: Oxalosuccinate <=> 2-Oxoglutarate + CO2 (R00268, EC 1.1.1.42). Catalysed by isocitrate dehydrogenase: Pnec_0369. Alternatively: Isocitrate + NADP+ <=> 2-Oxoglutarate + CO2 + NADPH + H+ (R00267, EC 1.1.1.42). Catalysed by isocitrate dehydrogenase: Pnec_0369.

## Proline biosynthesis, glutamate => proline (module M00015, complete in this genome)
1) L-Glutamate => L-Glutamyl 5-phosphate. ATP + L-Glutamate <=> ADP + L-Glutamyl 5-phosphate (R00239, EC 2.7.2.11). Catalysed by glutamate 5-kinase: Pnec_0215.
2) L-Glutamyl 5-phosphate => L-Glutamate 5-semialdehyde. L-Glutamate 5-semialdehyde + Orthophosphate + NADP+ <=> L-Glutamyl 5-phosphate + NADPH + H+ (R03313, EC 1.2.1.41). Catalysed by glutamate-5-semialdehyde dehydrogenase: Pnec_0257.
3) L-Glutamate 5-semialdehyde => (S)-1-Pyrroline-5-carboxylate. L-Glutamate 5-semialdehyde <=> (S)-1-Pyrroline-5-carboxylate + H2O (R03314). Non-enzymatic.
4) (S)-1-Pyrroline-5-carboxylate => L-Proline. L-Proline + NADP+ <=> (S)-1-Pyrroline-5-carboxylate + NADPH + H+ (R01251, EC 1.5.1.2). Catalysed by pyrroline-5-carboxylate reductase: Pnec_1502.

## Arginine biosynthesis, ornithine => arginine (module M00844, complete in this genome)
1) Carbamoyl phosphate + L-Ornithine => L-Citrulline. Carbamoyl phosphate + L-Ornithine <=> Orthophosphate + L-Citrulline (R01398, EC 2.1.3.3). Catalysed by ornithine carbamoyltransferase: Pnec_1469.
2) L-Citrulline + L-Aspartate => N-(L-Arginino)succinate. ATP + L-Citrulline + L-Aspartate <=> AMP + Diphosphate + N-(L-Arginino)succinate (R01954, EC 6.3.4.5). Catalysed by argininosuccinate synthase: Pnec_1468.
3) N-(L-Arginino)succinate => L-Arginine + Fumarate. N-(L-Arginino)succinate <=> Fumarate + L-Arginine (R01086, EC 4.3.2.1). Catalysed by argininosuccinate lyase: Pnec_1201.

## Methionine biosynthesis, aspartate => homoserine => methionine (module M00017, partly present)
1) L-Aspartate => 4-Phospho-L-aspartate. Reaction R00480 (Pnec_0976), as in step 1 of module M00016.
2) 4-Phospho-L-aspartate => L-Aspartate 4-semialdehyde. Reaction R02291 (Pnec_1053), as in step 2 of module M00016.
3) L-Aspartate 4-semialdehyde => L-Homoserine. Reaction R01773 (Pnec_0445), as in step 3 of module M00018. Alternatively: Reaction R01775 (Pnec_0445), as in step 3 of module M00018.
4) L-Homoserine => O-Succinyl-L-homoserine. Succinyl-CoA + L-Homoserine <=> CoA + O-Succinyl-L-homoserine (R01777, EC 2.3.1.46). Catalysed by homoserine O-acetyltransferase/O-succinyltransferase: Pnec_1728.
5) O-Succinyl-L-homoserine => L-Cystathionine. Reaction R03260.
6) From the product of step 3: L-Homoserine => O-Phospho-L-homoserine. Reaction R01771 (Pnec_1431), as in step 4 of module M00018.
7) O-Phospho-L-homoserine => L-Cystathionine. Reaction R13363.
8) L-Cystathionine => L-Homocysteine. Reaction R01286.
9) L-Homocysteine => L-Methionine. 5-Methyltetrahydrofolate + L-Homocysteine <=> Tetrahydrofolate + L-Methionine (R00946, EC 2.1.1.13). Catalysed by 5-methyltetrahydrofolate--homocysteine methyltransferase: Pnec_1688, Pnec_1689.

## Isoleucine biosynthesis, pyruvate => 2-oxobutanoate (module M00535, partly present)
1) Pyruvate => (R)-2-Methylmalate. Reaction R07399.
2) (R)-2-Methylmalate => 2-Methylmaleate. (R)-2-Methylmalate <=> 2-Methylmaleate + H2O (R03896, EC 4.2.1.35). Catalysed by 3-isopropylmalate/(R)-2-methylmalate dehydratase large subunit: Pnec_1057; 3-isopropylmalate/(R)-2-methylmalate dehydratase small subunit: Pnec_1055.
3) 2-Methylmaleate => D-erythro-3-Methylmalate. 2-Methylmaleate + H2O <=> D-erythro-3-Methylmalate (R03898, EC 4.2.1.35). Catalysed by 3-isopropylmalate/(R)-2-methylmalate dehydratase large subunit: Pnec_1057; 3-isopropylmalate/(R)-2-methylmalate dehydratase small subunit: Pnec_1055.
4) D-erythro-3-Methylmalate => 2-Oxobutanoate. 2-Oxobutanoate + CO2 + NADH + H+ <=> D-erythro-3-Methylmalate + NAD+ (R00994, EC 1.1.1.85). Catalysed by 3-isopropylmalate dehydrogenase: Pnec_1054.

## Serine biosynthesis, glycerate-3P => serine (module M00020, partly present)
1) 3-Phospho-D-glycerate <=> 3-Phosphonooxypyruvate. Reaction R01513.
2) 3-Phosphonooxypyruvate <=> O-Phospho-L-serine. O-Phospho-L-serine + 2-Oxoglutarate <=> 3-Phosphonooxypyruvate + L-Glutamate (R04173, EC 2.6.1.52). Catalysed by phosphoserine aminotransferase: Pnec_1314.
3) O-Phospho-L-serine => L-Serine. O-Phospho-L-serine + H2O <=> L-Serine + Orthophosphate (R00582, EC 3.1.3.3). Catalysed by phosphoserine phosphatase: Pnec_0913.

## Further reactions
- L-Threonine => 2-Oxobutanoate. L-Threonine <=> 2-Oxobutanoate + Ammonia (R00996, EC 4.3.1.19). Catalysed by threonine dehydratase: Pnec_1605.
- L-Methionine => S-Adenosyl-L-methionine. Orthophosphate + Diphosphate + S-Adenosyl-L-methionine <=> ATP + L-Methionine + H2O (R00177, EC 2.5.1.6). Catalysed by S-adenosylmethionine synthetase: Pnec_1719.
- D-Fructose 1,6-bisphosphate <=> D-Glyceraldehyde 3-phosphate. D-Fructose 1,6-bisphosphate <=> Glycerone phosphate + D-Glyceraldehyde 3-phosphate (R01068, EC 4.1.2.13). Catalysed by fructose-bisphosphate aldolase, class II: Pnec_1530.
- Prephenate => L-Arogenate. Oxaloacetate + L-Arogenate <=> L-Aspartate + Prephenate (R01731, EC 2.6.1.57). Catalysed by aromatic-amino-acid transaminase: Pnec_0466.
- L-Arogenate => L-Phenylalanine. L-Arogenate <=> L-Phenylalanine + H2O + CO2 (R00691, EC 4.2.1.51). Catalysed by chorismate mutase / prephenate dehydratase: Pnec_1313.
- O-Acetyl-L-serine + Hydrogen sulfide => L-Cysteine. O-Acetyl-L-serine + Hydrogen sulfide <=> L-Cysteine + Acetate (R00897, EC 2.5.1.47). Catalysed by cysteine synthase: Pnec_0484.
- D-Ribose 5-phosphate => 5-Phospho-alpha-D-ribose 1-diphosphate. ATP + D-Ribose 5-phosphate <=> AMP + 5-Phospho-alpha-D-ribose 1-diphosphate (R01049, EC 2.7.6.1). Catalysed by ribose-phosphate pyrophosphokinase: Pnec_1625.
- 3-Methyl-2-oxobutanoic acid => alpha-Isopropylmalate. alpha-Isopropylmalate + CoA <=> Acetyl-CoA + 3-Methyl-2-oxobutanoic acid + H2O (R01213, EC 2.3.3.13). Catalysed by 2-isopropylmalate synthase: Pnec_0815.
- alpha-Isopropylmalate => (2R,3S)-3-Isopropylmalate. (2R,3S)-3-Isopropylmalate <=> alpha-Isopropylmalate (R10170, EC 4.2.1.33). Catalysed by 3-isopropylmalate/(R)-2-methylmalate dehydratase large subunit: Pnec_1057; 3-isopropylmalate/(R)-2-methylmalate dehydratase small subunit: Pnec_1055.
- (2R,3S)-3-Isopropylmalate => 4-Methyl-2-oxopentanoate. (2R,3S)-3-Isopropylmalate + NAD+ <=> 4-Methyl-2-oxopentanoate + CO2 + NADH + H+ (R10052, EC 1.1.1.85). Catalysed by 3-isopropylmalate dehydrogenase: Pnec_1054.
- L-Glutamate => L-Glutamine. ATP + L-Glutamate + Ammonia <=> ADP + Orthophosphate + L-Glutamine (R00253, EC 6.3.1.2). Catalysed by glutamine synthetase: Pnec_0697.
- Glycine <=> L-Serine. 5,10-Methylenetetrahydrofolate + Glycine + H2O <=> Tetrahydrofolate + L-Serine (R00945, EC 2.1.2.1). Catalysed by glycine hydroxymethyltransferase: Pnec_0307.
- L-Serine => Pyruvate. L-Serine <=> Pyruvate + Ammonia (R00220, EC 4.3.1.19). Catalysed by threonine dehydratase: Pnec_1605.
- 2-Oxoglutarate <=> L-Glutamate. L-Alanine + 2-Oxoglutarate <=> Pyruvate + L-Glutamate (R00258, EC 2.6.1.2). Catalysed by alanine-synthesizing transaminase: Pnec_0444.
- (S)-1-Pyrroline-5-carboxylate => L-Proline. L-Proline + NAD+ <=> (S)-1-Pyrroline-5-carboxylate + NADH + H+ (R01248, EC 1.5.1.2). Catalysed by pyrroline-5-carboxylate reductase: Pnec_1502.
- O-Phospho-L-serine => L-Cysteine. O-Phospho-L-serine + Hydrogen sulfide <=> L-Cysteine + Orthophosphate (R07274, EC 2.5.1.47). Catalysed by cysteine synthase: Pnec_0484.
- L-Histidinol => L-Histidine. L-Histidinol + 2 NAD+ + H2O <=> L-Histidine + 2 NADH + 2 H+ (R01158, EC 1.1.1.23). Catalysed by histidinol dehydrogenase: Pnec_0106.
- L-Leucine <=> 4-Methyl-2-oxopentanoate. L-Leucine + 2-Oxoglutarate <=> 4-Methyl-2-oxopentanoate + L-Glutamate (R01090, EC 2.6.1.42). Catalysed by branched-chain amino acid aminotransferase: Pnec_1533.

## Modules complete in this genome
- Valine/isoleucine biosynthesis, pyruvate => valine / 2-oxobutanoate => isoleucine (M00019)
- Shikimate pathway, phosphoenolpyruvate + erythrose-4P => chorismate (M00022)
- Tryptophan biosynthesis, chorismate => tryptophan (M00023)
- Phenylalanine biosynthesis, chorismate => phenylpyruvate => phenylalanine (M00024)
- Tyrosine biosynthesis, chorismate => HPP => tyrosine (M00025)
- Histidine biosynthesis, PRPP => histidine (M00026)
- Ornithine biosynthesis, glutamate => ornithine (M00028)
- Citrate cycle, first carbon oxidation, oxaloacetate => 2-oxoglutarate (M00010)
- Glycolysis, core module involving three-carbon compounds (M00002)
- PRPP biosynthesis, ribose-5P => PRPP (M00005)
- Pentose phosphate pathway, non-oxidative phase, fructose-6P => ribose-5P (M00007)
- Proline biosynthesis, glutamate => proline (M00015)
- Lysine biosynthesis, succinyl-DAP pathway, aspartate => lysine (M00016)
- Threonine biosynthesis, aspartate => homoserine => threonine (M00018)
- Isoleucine biosynthesis, threonine => 2-oxobutanoate => isoleucine (M00570)
- Leucine biosynthesis, 2-oxoisovalerate => 2-oxoisocaproate (M00432)
- Arginine biosynthesis, ornithine => arginine (M00844)
